AGORA2 Cutibacterium acnes HL096PA1: Glycerophospholipid metabolism (part 2 of 2)
Organism: Cutibacterium acnes HL096PA1
160 reactions and 66 genes.

90. CDP-diacylglycerol synthetase (n-C14:1), EC 2.7.7.41
   CTP + H+ + 1,2-ditetradec-7-enoyl-sn-glycerol 3-phosphate → CDP-1,2-ditetradec-7-enoylglycerol + Diphosphate  (cytosol)
   Genes: WP_002516978.1 or PAGK_RS03490

91. 1-hexadecanoyl-sn-glycerol 3-phosphate O-acyltransferase (n-C16:0), EC 2.3.1.51
   1-hexadecanoyl-sn-glycerol 3-phosphate + Palmitoyl-ACP (n-C16:0ACP) → acyl carrier protein + 1,2-dihexadecanoyl-sn-glycerol 3-phosphate  (cytosol)
   Genes: PAGK_RS11180 or WP_002515343.1 or PAGK_RS04330 or PAGK_RS07335 or WP_002520380.1 or WP_002516470.1 or WP_002516511.1

92. 1-hexadec-7-enoyl-sn-glycerol 3-phosphate O-acyltransferase (n-C16:1), EC 2.3.1.51
   1-hexadec-9-enoyl-sn-glycerol 3-phosphate + cis-hexadec-9-enoyl-[acyl-carrier protein] (n-C16:1) → acyl carrier protein + 1,2-dihexadec-9-enoyl-sn-glycerol 3-phosphate  (cytosol)
   Genes: WP_002516470.1 or WP_002516511.1 or PAGK_RS07335 or WP_002520380.1 or WP_002515343.1 or PAGK_RS04330 or PAGK_RS11180

93. CDP-diacylglycerol synthetase (n-C16:1), EC 2.7.7.41
   CTP + H+ + 1,2-dihexadec-9-enoyl-sn-glycerol 3-phosphate → CDP-1,2-dihexadec-9-enoylglycerol + Diphosphate  (cytosol)
   Genes: WP_002516978.1 or PAGK_RS03490

94. 1-octadec-7-enoyl-sn-glycerol 3-phosphate O-acyltransferase (n-C18:1), EC 2.3.1.51
   1-octadec-11-enoyl-sn-glycerol 3-phosphate + cis-octadec-11-enoyl-[acyl-carrier protein] (n-C18:1) → acyl carrier protein + 1,2-dioctadec-11-enoyl-sn-glycerol 3-phosphate  (cytosol)
   Genes: WP_002520380.1 or PAGK_RS07335 or WP_002516511.1 or WP_002516470.1 or PAGK_RS11180 or PAGK_RS04330 or WP_002515343.1

95. CDP-diacylglycerol synthetase (n-C18:1), EC 2.7.7.41
   CTP + H+ + 1,2-dioctadec-11-enoyl-sn-glycerol 3-phosphate → CDP-1,2-dioctadec-11-enoylglycerol + Diphosphate  (cytosol)
   Genes: WP_002516978.1 or PAGK_RS03490

96. N-Acyl-L-amino-acid amidohydrolase
   N-Acyl-L-amino acid + H2O ⇌ R total + H+ + L-2-Amino acid  (cytosol)
   Genes: WP_002520340.1

97. 1,2-Diacyl-3-beta-D-galactosyl-sn-glycerol acylhydrolase
   D-Galactosyldiacylglycerol + 2 H2O ⇌ Galactosylglycerol + 2 R total + 2 H+  (cytosol)
   Genes: WP_002519692.1 or WP_002517648.1 or WP_002519630.1

98. 6-carboxyhexanoate-CoA ligase, EC 6.2.1.14
   ATP + CoA + Pimelate → AMP + Pimeloyl-CoA + Diphosphate  (cytosol)

99. diacylglycerol kinase (n-C12:0), EC 2.7.1.107
   1,2-Diacyl-sn-glycerol (didodecanoyl, n-C12:0) + ATP → ADP + H+ + 1,2-didodecanoyl-sn-glycerol 3-phosphate  (cytosol)
   Genes: WP_002515033.1 or WP_002516137.1

100. diacylglycerol kinase (n-C14:0), EC 2.7.1.107
   1,2-Diacyl-sn-glycerol (ditetradecanoyl, n-C14:0) + ATP → ADP + H+ + 1,2-ditetradecanoyl-sn-glycerol 3-phosphate  (cytosol)
   Genes: WP_002516137.1 or WP_002515033.1

101. diacylglycerol kinase (n-C14:1), EC 2.7.1.107
   1,2-Diacyl-sn-glycerol (ditetradec-7-enoyl, n-C14:1) + ATP → ADP + H+ + 1,2-ditetradec-7-enoyl-sn-glycerol 3-phosphate  (cytosol)
   Genes: WP_002516137.1 or WP_002515033.1

102. diacylglycerol kinase (n-C16:0), EC 2.7.1.107
   1,2-Diacyl-sn-glycerol (dihexadecanoyl, n-C16:0) + ATP → ADP + H+ + 1,2-dihexadecanoyl-sn-glycerol 3-phosphate  (cytosol)
   Genes: WP_002515033.1 or WP_002516137.1

103. diacylglycerol kinase (n-C16:1), EC 2.7.1.107
   1,2-Diacyl-sn-glycerol (dihexadec-9-enoyl, n-C16:1) + ATP → ADP + H+ + 1,2-dihexadec-9-enoyl-sn-glycerol 3-phosphate  (cytosol)
   Genes: WP_002515033.1 or WP_002516137.1

104. diacylglycerol kinase (n-C18:1), EC 2.7.1.107
   1,2-Diacyl-sn-glycerol (dioctadec-11-enoyl, n-C18:1) + ATP → ADP + H+ + 1,2-dioctadec-11-enoyl-sn-glycerol 3-phosphate  (cytosol)
   Genes: WP_002516137.1 or WP_002515033.1

105. Ethanolamine-Phosphate Cytidylyltransferase, EC 2.7.7.14
   (2-Aminoethyl)phosphonate + CTP + H+ → CMP-2-aminoethylphosphonate + Diphosphate  (cytosol)
   Genes: PAGK_RS06795

106. Glycerophosphodiester Phosphodiesterase (Glycerophosphocholine), EC 3.1.4.2, 3.1.4.46
   sn-Glycero-3-phosphocholine + H2O → Choline + Glycerol 3-phosphate + H+  (cytosol)
   Genes: PAGK_RS04905 or WP_002520352.1 or WP_002517875.1

107. Choline dehydrogenase (NADP)
   Choline + NADP+ ⇌ betaine aldehyde + H+ + NADPH  (cytosol)
   Genes: PAGK_RS00120 or PAGK_RS02890 or WP_002520084.1 or WP_002520445.1 or PAGK_RS10160 or PAGK_RS05665

108. Phosphatidylcholine:Sterol O-Acyltransferase, EC 2.3.1.43
   cholesterol + Phosphatidylcholine → lysophosphatidylcholine + cholesterol ester  (cytosol)
   Genes: WP_002520594.1 or PAGK_RS09295

109. Lysolecithin 2,3-acylmutase
   2-Acyl-Sn-Glycero-3-Phosphocholine ⇌ lysophosphatidylcholine  (cytosol)
   Genes: PAGK_RS09005 or WP_002520613.1

110. anteisopentadecanoyl-Diacylglycerol kinase, EC 2.7.1.107
   1,2-Dianteisopentadecanoyl-sn-glycerol + ATP → ADP + H+ + 1,2-dianteisopentadecanoyl-sn-glycerol 3-phosphate (12-methyl-tetradecanoyl, anteiso-C15)  (cytosol)
   Genes: WP_002516137.1 or WP_002515033.1

111. isohexadecanoyl-Diacylglycerol kinase, EC 2.7.1.107
   1,2-Diisohexadecanoyl-sn-glycerol + ATP → ADP + H+ + 1,2-diisohexadecanoyl-sn-glycerol 3-phosphate (14-methyl-pentadecanoyl, iso-C16)  (cytosol)
   Genes: WP_002515033.1 or WP_002516137.1

112. isopentadecanoyl-Diacylglycerol kinase, EC 2.7.1.107
   1,2-Diisopentadecanoyl-sn-glycerol + ATP → ADP + H+ + 1,2-diisopentadecanoyl-sn-glycerol 3-phosphate (13-methyl-tetradecanoyl, iso-C15)  (cytosol)
   Genes: WP_002516137.1 or WP_002515033.1

113. isotetradecanoyl-Diacylglycerol kinase, EC 2.7.1.107
   1,2-Diisotetradecanoyl-sn-glycerol + ATP → ADP + H+ + 1,2-diisotetradecanoyl-sn-glycerol 3-phosphate (12-methyl-tridecanoyl, iso-C14)  (cytosol)
   Genes: WP_002516137.1 or WP_002515033.1

114. Lysophospholipase L1 (2-acylglycerophosphotidate, n-C12:0), EC 3.1.1.5
   1-acyl-sn-glycerol 3-phosphate(2-) + H2O → laurate + Glycerol 3-phosphate + H+  (cytosol)
   Genes: (PAGK_RS09835 or PAGK_RS07995 or PAGK_RS07990 or WP_002515422.1 or WP_002520207.1 or WP_074022619.1) or (PAGK_RS03985 or PAGK_RS03990 or PAGK_RS03980 or PAGK_RS10650 or PAGK_RS10645)

115. Lysophospholipase L1 (2-acylglycerophosphotidate, n-C14:0), EC 3.1.1.5
   1-tetradecanoyl-sn-glycerol 3-phosphate + H2O → Glycerol 3-phosphate + H+ + tetradecanoate (n-C14:0)  (cytosol)
   Genes: (WP_002520207.1 or WP_074022619.1 or WP_002515422.1 or PAGK_RS07995 or PAGK_RS09835 or PAGK_RS07990) or (PAGK_RS03980 or PAGK_RS10650 or PAGK_RS10645 or PAGK_RS03990 or PAGK_RS03985)

116. Lysophospholipase L1 (2-acylglycerophosphotidate, n-C14:1), EC 3.1.1.5
   1-tetradec-7-enoyl-sn-glycerol 3-phosphate + H2O → Glycerol 3-phosphate + H+ + tetradecenoate (n-C14:1)  (cytosol)
   Genes: (PAGK_RS07990 or PAGK_RS07995 or PAGK_RS09835 or WP_074022619.1 or WP_002520207.1 or WP_002515422.1) or (PAGK_RS03990 or PAGK_RS10645 or PAGK_RS10650 or PAGK_RS03980 or PAGK_RS03985)

117. Lysophospholipase L1 (2-acylglycerophosphotidate, n-C16:0), EC 3.1.1.5
   1-hexadecanoyl-sn-glycerol 3-phosphate + H2O → Glycerol 3-phosphate + H+ + Hexadecanoate (n-C16:0)  (cytosol)
   Genes: (PAGK_RS07995 or PAGK_RS09835 or PAGK_RS07990 or WP_074022619.1 or WP_002520207.1 or WP_002515422.1) or (PAGK_RS03985 or PAGK_RS10650 or PAGK_RS10645 or PAGK_RS03980 or PAGK_RS03990)

118. Lysophospholipase L1 (2-acylglycerophosphotidate, n-C16:1), EC 3.1.1.5
   1-hexadec-9-enoyl-sn-glycerol 3-phosphate + H2O → Glycerol 3-phosphate + H+ + Hexadecenoate (n-C16:1)  (cytosol)
   Genes: (PAGK_RS07990 or PAGK_RS09835 or PAGK_RS07995 or WP_074022619.1 or WP_002520207.1 or WP_002515422.1) or (PAGK_RS03980 or PAGK_RS10645 or PAGK_RS10650 or PAGK_RS03990 or PAGK_RS03985)

119. Lysophospholipase L1 (2-acylglycerophosphotidate, n-C18:1), EC 3.1.1.5
   1-octadec-11-enoyl-sn-glycerol 3-phosphate + H2O → Glycerol 3-phosphate + H+ + octadecenoate (n-C18:1)  (cytosol)
   Genes: (WP_002520207.1 or WP_074022619.1 or WP_002515422.1 or PAGK_RS07990 or PAGK_RS09835 or PAGK_RS07995) or (PAGK_RS03985 or PAGK_RS03990 or PAGK_RS10650 or PAGK_RS10645 or PAGK_RS03980)

120. Lysophospholipase L1 (2-acylglycerophosphoethanolamine, n-C12:0), EC 3.1.1.5
   1-Acyl-sn-glycero-3-phosphoethanolamine (n-C12:0) + H2O → laurate + sn-Glycero-3-phosphoethanolamine + H+  (cytosol)
   Genes: (PAGK_RS07995 or PAGK_RS09835 or PAGK_RS07990 or WP_002515422.1 or WP_074022619.1 or WP_002520207.1) or (PAGK_RS03985 or PAGK_RS10645 or PAGK_RS10650 or PAGK_RS03980 or PAGK_RS03990)

121. Glycerophosphodiester phosphodiesterase (Glycerophosphoethanolamine), EC 3.1.4.46
   sn-Glycero-3-phosphoethanolamine + H2O → Ethanolamine + Glycerol 3-phosphate + H+  (cytosol)
   Genes: PAGK_RS04905 or WP_002520352.1 or WP_002517875.1

122. Lysophospholipase L1 (2-acylglycerophosphoethanolamine, n-C14:0), EC 3.1.1.5
   1-Acyl-sn-glycero-3-phosphoethanolamine (n-C14:0) + H2O → sn-Glycero-3-phosphoethanolamine + H+ + tetradecanoate (n-C14:0)  (cytosol)
   Genes: (WP_002515422.1 or WP_002520207.1 or WP_074022619.1 or PAGK_RS07990 or PAGK_RS07995 or PAGK_RS09835) or (PAGK_RS03990 or PAGK_RS03980 or PAGK_RS10650 or PAGK_RS10645 or PAGK_RS03985)

123. Lysophospholipase L1 (2-acylglycerophosphoethanolamine, n-C14:1), EC 3.1.1.5
   1-Acyl-sn-glycero-3-phosphoethanolamine (n-C14:1) + H2O → sn-Glycero-3-phosphoethanolamine + H+ + tetradecenoate (n-C14:1)  (cytosol)
   Genes: (PAGK_RS07995 or PAGK_RS09835 or PAGK_RS07990 or WP_002515422.1 or WP_074022619.1 or WP_002520207.1) or (PAGK_RS03980 or PAGK_RS10645 or PAGK_RS10650 or PAGK_RS03990 or PAGK_RS03985)

124. Lysophospholipase L1 (2-acylglycerophosphoethanolamine, n-C16:0), EC 3.1.1.5
   1-Acyl-sn-glycero-3-phosphoethanolamine (n-C16:0) + H2O → sn-Glycero-3-phosphoethanolamine + H+ + Hexadecanoate (n-C16:0)  (cytosol)
   Genes: (PAGK_RS07990 or PAGK_RS09835 or PAGK_RS07995 or WP_002515422.1 or WP_074022619.1 or WP_002520207.1) or (PAGK_RS03990 or PAGK_RS03980 or PAGK_RS10650 or PAGK_RS10645 or PAGK_RS03985)

125. Lysophospholipase L1 (2-acylglycerophosphoethanolamine, n-C16:1), EC 3.1.1.5
   1-Acyl-sn-glycero-3-phosphoethanolamine (n-C16:1) + H2O → sn-Glycero-3-phosphoethanolamine + H+ + Hexadecenoate (n-C16:1)  (cytosol)
   Genes: (PAGK_RS09835 or PAGK_RS07995 or PAGK_RS07990 or WP_074022619.1 or WP_002520207.1 or WP_002515422.1) or (PAGK_RS03990 or PAGK_RS10645 or PAGK_RS10650 or PAGK_RS03980 or PAGK_RS03985)

126. Lysophospholipase L1 (2-acylglycerophosphoethanolamine, n-C18:0), EC 3.1.1.5
   1-Acyl-sn-glycero-3-phosphoethanolamine (n-C18:0) + H2O → sn-Glycero-3-phosphoethanolamine + H+ + octadecanoate (n-C18:0)  (cytosol)
   Genes: (WP_002515422.1 or WP_074022619.1 or WP_002520207.1 or PAGK_RS09835 or PAGK_RS07995 or PAGK_RS07990) or (PAGK_RS03990 or PAGK_RS03980 or PAGK_RS10645 or PAGK_RS10650 or PAGK_RS03985)

127. Lysophospholipase L1 (2-acylglycerophosphoethanolamine, n-C18:1), EC 3.1.1.5
   1-Acyl-sn-glycero-3-phosphoethanolamine (n-C18:1) + H2O → sn-Glycero-3-phosphoethanolamine + H+ + octadecenoate (n-C18:1)  (cytosol)
   Genes: (PAGK_RS07995 or PAGK_RS09835 or PAGK_RS07990 or WP_002515422.1 or WP_002520207.1 or WP_074022619.1) or (PAGK_RS10650 or PAGK_RS10645 or PAGK_RS03980 or PAGK_RS03990 or PAGK_RS03985)

128. Lysophospholipase L1 (2-acylglycerophosphoglycerol, n-C12:0), EC 3.1.1.5
   1-Acyl-sn-glycero-3-phosphoglycerol (n-C12:0) + H2O → laurate + Glycerophosphoglycerol + H+  (cytosol)
   Genes: (PAGK_RS07995 or PAGK_RS09835 or PAGK_RS07990 or WP_002515422.1 or WP_074022619.1 or WP_002520207.1) or (PAGK_RS03990 or PAGK_RS10650 or PAGK_RS10645 or PAGK_RS03980 or PAGK_RS03985)

129. Glycerophosphodiester phosphodiesterase (Glycerophosphoglycerol), EC 3.1.4.46
   Glycerophosphoglycerol + H2O → Glycerol 3-phosphate + Glycerol + H+  (cytosol)
   Genes: WP_002517875.1 or PAGK_RS04905 or WP_002520352.1

130. Lysophospholipase L1 (2-acylglycerophosphoglycerol, n-C14:0), EC 3.1.1.5
   1-Acyl-sn-glycero-3-phosphoglycerol (n-C14:0) + H2O → Glycerophosphoglycerol + H+ + tetradecanoate (n-C14:0)  (cytosol)
   Genes: (PAGK_RS07995 or PAGK_RS09835 or PAGK_RS07990 or WP_002515422.1 or WP_074022619.1 or WP_002520207.1) or (PAGK_RS03990 or PAGK_RS10645 or PAGK_RS10650 or PAGK_RS03980 or PAGK_RS03985)

131. Lysophospholipase L1 (2-acylglycerophosphoglycerol, n-C14:1), EC 3.1.1.5
   1-Acyl-sn-glycero-3-phosphoglycerol (n-C14:1) + H2O → Glycerophosphoglycerol + H+ + tetradecenoate (n-C14:1)  (cytosol)
   Genes: (WP_074022619.1 or WP_002520207.1 or WP_002515422.1 or PAGK_RS09835 or PAGK_RS07995 or PAGK_RS07990) or (PAGK_RS03985 or PAGK_RS10645 or PAGK_RS10650 or PAGK_RS03980 or PAGK_RS03990)

132. Lysophospholipase L1 (2-acylglycerophosphoglycerol, n-C16:0), EC 3.1.1.5
   1-Acyl-sn-glycero-3-phosphoglycerol (n-C16:0) + H2O → Glycerophosphoglycerol + H+ + Hexadecanoate (n-C16:0)  (cytosol)
   Genes: (PAGK_RS07990 or PAGK_RS07995 or PAGK_RS09835 or WP_002515422.1 or WP_002520207.1 or WP_074022619.1) or (PAGK_RS03985 or PAGK_RS03980 or PAGK_RS10645 or PAGK_RS10650 or PAGK_RS03990)

133. Lysophospholipase L1 (2-acylglycerophosphoglycerol, n-C16:1), EC 3.1.1.5
   1-Acyl-sn-glycero-3-phosphoglycerol (n-C16:1) + H2O → Glycerophosphoglycerol + H+ + Hexadecenoate (n-C16:1)  (cytosol)
   Genes: (WP_002515422.1 or WP_074022619.1 or WP_002520207.1 or PAGK_RS07995 or PAGK_RS09835 or PAGK_RS07990) or (PAGK_RS03985 or PAGK_RS03990 or PAGK_RS10650 or PAGK_RS10645 or PAGK_RS03980)

134. Lysophospholipase L1 (2-acylglycerophosphoglycerol, n-C18:0), EC 3.1.1.5
   1-Acyl-sn-glycero-3-phosphoglycerol (n-C18:0) + H2O → Glycerophosphoglycerol + H+ + octadecanoate (n-C18:0)  (cytosol)
   Genes: (WP_002520207.1 or WP_074022619.1 or WP_002515422.1 or PAGK_RS07995 or PAGK_RS09835 or PAGK_RS07990) or (PAGK_RS03990 or PAGK_RS10645 or PAGK_RS10650 or PAGK_RS03980 or PAGK_RS03985)

135. Lysophospholipase L1 (2-acylglycerophosphoglycerol, n-C18:1), EC 3.1.1.5
   1-Acyl-sn-glycero-3-phosphoglycerol (n-C18:1) + H2O → Glycerophosphoglycerol + H+ + octadecenoate (n-C18:1)  (cytosol)
   Genes: (PAGK_RS07995 or PAGK_RS09835 or PAGK_RS07990 or WP_002520207.1 or WP_074022619.1 or WP_002515422.1) or (PAGK_RS03985 or PAGK_RS03980 or PAGK_RS10650 or PAGK_RS10645 or PAGK_RS03990)

136. Lysophospholipase L2 (2-acylglycerophosphotidate, n-C12:0), EC 3.1.1.5
   2-dodecanoyl-sn-glycerol 3-phosphate + H2O → laurate + Glycerol 3-phosphate + 2 H+  (cytosol)
   Genes: (PAGK_RS09835 or PAGK_RS07995 or PAGK_RS07990 or WP_074022619.1 or WP_002520207.1 or WP_002515422.1) or (PAGK_RS03980 or PAGK_RS10645 or PAGK_RS10650 or PAGK_RS03990 or PAGK_RS03985)

137. Lysophospholipase L2 (2-acylglycerophosphotidate, n-C14:0), EC 3.1.1.5
   2-tetradecanoyl-sn-glycerol 3-phosphate + H2O → Glycerol 3-phosphate + 2 H+ + tetradecanoate (n-C14:0)  (cytosol)
   Genes: (PAGK_RS07995 or PAGK_RS09835 or PAGK_RS07990 or WP_074022619.1 or WP_002520207.1 or WP_002515422.1) or (PAGK_RS03990 or PAGK_RS03980 or PAGK_RS10650 or PAGK_RS10645 or PAGK_RS03985)

138. Lysophospholipase L2 (2-acylglycerophosphotidate, n-C14:1), EC 3.1.1.5
   2-tetradec-7-enoyl-sn-glycerol 3-phosphate + H2O → Glycerol 3-phosphate + 2 H+ + tetradecenoate (n-C14:1)  (cytosol)
   Genes: (PAGK_RS07995 or PAGK_RS09835 or PAGK_RS07990 or WP_002520207.1 or WP_074022619.1 or WP_002515422.1) or (PAGK_RS03985 or PAGK_RS03990 or PAGK_RS10650 or PAGK_RS10645 or PAGK_RS03980)

139. Lysophospholipase L2 (2-acylglycerophosphotidate, n-C16:0), EC 3.1.1.5
   2-hexadecanoyl-sn-glycerol 3-phosphate + H2O → Glycerol 3-phosphate + 2 H+ + Hexadecanoate (n-C16:0)  (cytosol)
   Genes: (WP_074022619.1 or WP_002520207.1 or WP_002515422.1 or PAGK_RS07995 or PAGK_RS09835 or PAGK_RS07990) or (PAGK_RS03990 or PAGK_RS10650 or PAGK_RS10645 or PAGK_RS03980 or PAGK_RS03985)

140. Lysophospholipase L2 (2-acylglycerophosphotidate, n-C16:1), EC 3.1.1.5
   2-hexadec-9-enoyl-sn-glycerol 3-phosphate + H2O → Glycerol 3-phosphate + 2 H+ + Hexadecenoate (n-C16:1)  (cytosol)
   Genes: (PAGK_RS07995 or PAGK_RS09835 or PAGK_RS07990 or WP_002515422.1 or WP_074022619.1 or WP_002520207.1) or (PAGK_RS10645 or PAGK_RS10650 or PAGK_RS03980 or PAGK_RS03990 or PAGK_RS03985)

141. Lysophospholipase L2 (2-acylglycerophosphotidate, n-C18:0), EC 3.1.1.5
   2-octadecanoyl-sn-glycerol 3-phosphate + H2O → Glycerol 3-phosphate + 2 H+ + octadecanoate (n-C18:0)  (cytosol)
   Genes: (PAGK_RS07995 or PAGK_RS09835 or PAGK_RS07990 or WP_074022619.1 or WP_002520207.1 or WP_002515422.1) or (PAGK_RS03990 or PAGK_RS03980 or PAGK_RS10650 or PAGK_RS10645 or PAGK_RS03985)

142. Lysophospholipase L2 (2-acylglycerophosphotidate, n-C18:1), EC 3.1.1.5
   2-octadec-11-enoyl-sn-glycerol 3-phosphate + H2O → Glycerol 3-phosphate + 2 H+ + octadecenoate (n-C18:1)  (cytosol)
   Genes: (WP_002515422.1 or WP_002520207.1 or WP_074022619.1 or PAGK_RS07995 or PAGK_RS09835 or PAGK_RS07990) or (PAGK_RS03985 or PAGK_RS03990 or PAGK_RS10650 or PAGK_RS10645 or PAGK_RS03980)

143. Lysophospholipase L2 (2-acylglycerophosphoethanolamine, n-C12:0), EC 3.1.1.5
   2-Acyl-sn-glycero-3-phosphoethanolamine (n-C12:0) + H2O → laurate + sn-Glycero-3-phosphoethanolamine + H+  (cytosol)
   Genes: (WP_002515422.1 or WP_074022619.1 or WP_002520207.1 or PAGK_RS07990 or PAGK_RS09835 or PAGK_RS07995) or (PAGK_RS03980 or PAGK_RS10645 or PAGK_RS10650 or PAGK_RS03990 or PAGK_RS03985)

144. Lysophospholipase L2 (2-acylglycerophosphoethanolamine, n-C14:0), EC 3.1.1.5
   2-Acyl-sn-glycero-3-phosphoethanolamine (n-C14:0) + H2O → sn-Glycero-3-phosphoethanolamine + H+ + tetradecanoate (n-C14:0)  (cytosol)
   Genes: (PAGK_RS07990 or PAGK_RS07995 or PAGK_RS09835 or WP_074022619.1 or WP_002520207.1 or WP_002515422.1) or (PAGK_RS03985 or PAGK_RS03990 or PAGK_RS10645 or PAGK_RS10650 or PAGK_RS03980)

145. Lysophospholipase L2 (2-acylglycerophosphoethanolamine, n-C14:1), EC 3.1.1.5
   2-Acyl-sn-glycero-3-phosphoethanolamine (n-C14:1) + H2O → sn-Glycero-3-phosphoethanolamine + H+ + tetradecenoate (n-C14:1)  (cytosol)
   Genes: (WP_002520207.1 or WP_074022619.1 or WP_002515422.1 or PAGK_RS09835 or PAGK_RS07995 or PAGK_RS07990) or (PAGK_RS10650 or PAGK_RS10645 or PAGK_RS03980 or PAGK_RS03990 or PAGK_RS03985)

146. Lysophospholipase L2 (2-acylglycerophosphoethanolamine, n-C16:0), EC 3.1.1.5
   2-Acyl-sn-glycero-3-phosphoethanolamine (n-C16:0) + H2O → sn-Glycero-3-phosphoethanolamine + H+ + Hexadecanoate (n-C16:0)  (cytosol)
   Genes: (PAGK_RS07990 or PAGK_RS07995 or PAGK_RS09835 or WP_002515422.1 or WP_002520207.1 or WP_074022619.1) or (PAGK_RS03985 or PAGK_RS10645 or PAGK_RS10650 or PAGK_RS03980 or PAGK_RS03990)

147. Lysophospholipase L2 (2-acylglycerophosphoethanolamine, n-C16:1), EC 3.1.1.5
   2-Acyl-sn-glycero-3-phosphoethanolamine (n-C16:1) + H2O → sn-Glycero-3-phosphoethanolamine + H+ + Hexadecenoate (n-C16:1)  (cytosol)
   Genes: (WP_002515422.1 or WP_002520207.1 or WP_074022619.1 or PAGK_RS07990 or PAGK_RS09835 or PAGK_RS07995) or (PAGK_RS03990 or PAGK_RS10650 or PAGK_RS10645 or PAGK_RS03980 or PAGK_RS03985)

148. Lysophospholipase L2 (2-acylglycerophosphoethanolamine, n-C18:0), EC 3.1.1.5
   2-Acyl-sn-glycero-3-phosphoethanolamine (n-C18:0) + H2O → sn-Glycero-3-phosphoethanolamine + H+ + octadecanoate (n-C18:0)  (cytosol)
   Genes: (WP_002515422.1 or WP_002520207.1 or WP_074022619.1 or PAGK_RS07990 or PAGK_RS07995 or PAGK_RS09835) or (PAGK_RS03990 or PAGK_RS03980 or PAGK_RS10645 or PAGK_RS10650 or PAGK_RS03985)

149. Lysophospholipase L2 (2-acylglycerophosphoethanolamine, n-C18:1), EC 3.1.1.5
   2-Acyl-sn-glycero-3-phosphoethanolamine (n-C18:1) + H2O → sn-Glycero-3-phosphoethanolamine + H+ + octadecenoate (n-C18:1)  (cytosol)
   Genes: (PAGK_RS07990 or PAGK_RS09835 or PAGK_RS07995 or WP_002515422.1 or WP_074022619.1 or WP_002520207.1) or (PAGK_RS10645 or PAGK_RS10650 or PAGK_RS03980 or PAGK_RS03990 or PAGK_RS03985)

150. Lysophospholipase L2 (2-acylglycerophosphoglycerol, n-C12:0), EC 3.1.1.5
   2-Acyl-sn-glycero-3-phosphoglycerol (n-C12:0) + H2O → laurate + Glycerophosphoglycerol + H+  (cytosol)
   Genes: (WP_002520207.1 or WP_074022619.1 or WP_002515422.1 or PAGK_RS09835 or PAGK_RS07995 or PAGK_RS07990) or (PAGK_RS03990 or PAGK_RS10645 or PAGK_RS10650 or PAGK_RS03980 or PAGK_RS03985)

151. Lysophospholipase L2 (2-acylglycerophosphoglycerol, n-C14:0), EC 3.1.1.5
   2-Acyl-sn-glycero-3-phosphoglycerol (n-C14:0) + H2O → Glycerophosphoglycerol + H+ + tetradecanoate (n-C14:0)  (cytosol)
   Genes: (WP_074022619.1 or WP_002520207.1 or WP_002515422.1 or PAGK_RS07995 or PAGK_RS09835 or PAGK_RS07990) or (PAGK_RS03990 or PAGK_RS10645 or PAGK_RS10650 or PAGK_RS03980 or PAGK_RS03985)

152. Lysophospholipase L2 (2-acylglycerophosphoglycerol, n-C14:1), EC 3.1.1.5
   2-Acyl-sn-glycero-3-phosphoglycerol (n-C14:1) + H2O → Glycerophosphoglycerol + H+ + tetradecenoate (n-C14:1)  (cytosol)
   Genes: (WP_002520207.1 or WP_074022619.1 or WP_002515422.1 or PAGK_RS07990 or PAGK_RS09835 or PAGK_RS07995) or (PAGK_RS10645 or PAGK_RS10650 or PAGK_RS03980 or PAGK_RS03990 or PAGK_RS03985)

153. Lysophospholipase L2 (2-acylglycerophosphoglycerol, n-C16:0), EC 3.1.1.5
   2-Acyl-sn-glycero-3-phosphoglycerol (n-C16:0) + H2O → Glycerophosphoglycerol + H+ + Hexadecanoate (n-C16:0)  (cytosol)
   Genes: (WP_074022619.1 or WP_002520207.1 or WP_002515422.1 or PAGK_RS07990 or PAGK_RS09835 or PAGK_RS07995) or (PAGK_RS03990 or PAGK_RS03980 or PAGK_RS10650 or PAGK_RS10645 or PAGK_RS03985)

154. Lysophospholipase L2 (2-acylglycerophosphoglycerol, n-C16:1), EC 3.1.1.5
   2-Acyl-sn-glycero-3-phosphoglycerol (n-C16:1) + H2O → Glycerophosphoglycerol + H+ + Hexadecenoate (n-C16:1)  (cytosol)
   Genes: (PAGK_RS07990 or PAGK_RS09835 or PAGK_RS07995 or WP_074022619.1 or WP_002520207.1 or WP_002515422.1) or (PAGK_RS03980 or PAGK_RS10650 or PAGK_RS10645 or PAGK_RS03990 or PAGK_RS03985)

155. Lysophospholipase L2 (2-acylglycerophosphoglycerol, n-C18:0), EC 3.1.1.5
   2-Acyl-sn-glycero-3-phosphoglycerol (n-C18:0) + H2O → Glycerophosphoglycerol + H+ + octadecanoate (n-C18:0)  (cytosol)
   Genes: (WP_002515422.1 or WP_002520207.1 or WP_074022619.1 or PAGK_RS07990 or PAGK_RS09835 or PAGK_RS07995) or (PAGK_RS03985 or PAGK_RS03990 or PAGK_RS03980 or PAGK_RS10650 or PAGK_RS10645)

156. Lysophospholipase L2 (2-acylglycerophosphoglycerol, n-C18:1), EC 3.1.1.5
   2-Acyl-sn-glycero-3-phosphoglycerol (n-C18:1) + H2O → Glycerophosphoglycerol + H+ + octadecenoate (n-C18:1)  (cytosol)
   Genes: (WP_002515422.1 or WP_002520207.1 or WP_074022619.1 or PAGK_RS07990 or PAGK_RS07995 or PAGK_RS09835) or (PAGK_RS10645 or PAGK_RS10650 or PAGK_RS03980 or PAGK_RS03990 or PAGK_RS03985)

157. Phosphoethanolamine Cytidyltransferase, EC 2.7.7.14
   CTP + O-phosphonatoethanaminium(1-) + H+ → CDP-ethanolamine(1-) + Diphosphate  (cytosol)
   Genes: PAGK_RS06795

158. Alkyl Acylglycerol Phosphoethanolamine Transferase
   1-alkyl 2-acylglycerol + CDP-ethanolamine(1-) + H+ → 1-alkyl 2-acylglycerol 3-phosphoethanolamine + CMP + H2O  (cytosol)
   Genes: PAGK_RS07185 or WP_002520392.1

159. S-Adenosyl-L-Methionine:Ethanolamine-Phosphate N-Methyltransferase, EC 2.1.1.103
   S-Adenosyl-L-methionine + O-phosphonatoethanaminium(1-) ⇌ N-methylethanolaminium phosphate(1-) + S-Adenosyl-L-homocysteine + H+  (cytosol)
   Genes: WP_002515085.1

160. CTP:N-methylethanolamine-phosphate cytidylyltransferase
   N-methylethanolaminium phosphate(1-) + CTP + H+ ⇌ CDP-N-methylethanolamine + Diphosphate  (cytosol)
   Genes: WP_002517178.1 or PAGK_RS01950